One subsystem of KBase model GCF_000196135.1, a genome-scale metabolic model of Wolinella succinogenes DSM 1740: 29 reactions and 9 genes.
The model file names no subsystems; reactions are grouped by the subsystem or pathway that their identifiers have in BiGG, VMH, KEGG or MetaCyc, so a group may be only a fragment of its pathway.

reaction | equation | compartment | EC | gene rule | PMID
biotin-carboxyl-carrier-protein:carbon-dioxide ligase (ADP-forming) | ATP + H2CO3 + Holo-[carboxylase] <=> ADP + Phosphate + H+ + Carboxybiotin-carboxyl-carrier protein | cytosol | 6.3.4.14 | WS_RS05150 and WS_RS05155 | -
Dodecanoyl-[acyl-carrier protein]:malonyl-CoA C-acyltransferase(decarboxylating, oxoacyl- and enoyl-reducing) | NADH + 2 H+ + (2E)-Dodecenoyl-[acp] => NAD + Dodecanoyl-ACP | cytosol | 1.3.1.9, 2.3.1.86 | WS_RS02085 | -
dodecanoyl-[acyl-carrier-protein]:malonyl-[acyl-carrier-protein] C-acyltransferase (decarboxylating) | Dodecanoyl-ACP + Malonyl-acyl-carrierprotein- => CO2 + 3-oxotetradecanoyl-acp + ACP | cytosol | 2.3.1.179, 2.3.1.180, 2.3.1.41 | WS_RS03070 and WS_RS09345 | -
(3R)-3-Hydroxytetradecanoyl-[acyl-carrier-protein]:NADP+ oxidoreductase | NADP + HMA <=> NADPH + 3-oxotetradecanoyl-acp | cytosol | 1.1.1.100, 2.3.1.85, 2.3.1.86 | WS_RS03080 and WS_RS10465 | -
[Acyl-carrier-protein] acetyltransferase | CoA + H+ + hexadecanoyl-acp <=> Palmitoyl-CoA + ACP | cytosol | - | WS_RS02590 | -
Malonyl-CoA:[acyl-carrier-protein] S-malonyltransferase | H+ + Malonyl-CoA + ACP <=> CoA + Malonyl-acyl-carrierprotein- | cytosol | 2.3.1.39, 2.3.1.85, 2.3.1.86 | WS_RS02590 | -
butyryl-[acyl-carrier protein]:malonyl-[acyl-carrier-protein] C-acyltransferase (decarboxylating) | Butyryl-ACP + Malonyl-acyl-carrierprotein- => CO2 + 3-Oxohexanoyl-[acp] + ACP | cytosol | 2.3.1.179, 2.3.1.180, 2.3.1.41 | WS_RS03070 and WS_RS09345 | -
(3R)-3-Hydroxyhexanoyl-[acyl-carrier-protein]:NADP+ oxidoreductase | NADP + D-3-Hydroxyhexanoyl-[acp] <=> NADPH + 3-Oxohexanoyl-[acp] | cytosol | 1.1.1.100, 2.3.1.85, 2.3.1.86 | WS_RS03080 and WS_RS10465 | -
acetyl-CoA:[acyl-carrier-protein] S-acetyltransferase | Acetyl-CoA + ACP <=> CoA + Acetyl-ACP | cytosol | 2.3.1.179, 2.3.1.180, 2.3.1.38 | WS_RS03070 and WS_RS09345 | -
Acyl-[acyl-carrier-protein]:malonyl-[acyl-carrier-protein] C-acyltransferase (decarboxylating) | Malonyl-acyl-carrierprotein- + Acetyl-ACP => CO2 + Acetoacetyl-ACP + ACP | cytosol | 2.3.1.179, 2.3.1.180, 2.3.1.41 | WS_RS03070 and WS_RS09345 | -
(3R)-3-Hydroxybutanoyl-[acyl-carrier protein]:NADP+ oxidoreductase | NADP + (R)-3-Hydroxybutanoyl-[acyl-carrier protein] <=> NADPH + Acetoacetyl-ACP | cytosol | 1.1.1.100, 2.3.1.85, 2.3.1.86 | WS_RS03080 and WS_RS10465 | -
fatty-acyl-ACP synthase (n-C14:0ACP), mitochondrial | H2O + 2 NADP + CO2 + Myristoyl-ACP + ACP => 2 NADPH + 2 H+ + Dodecanoyl-ACP + Malonyl-acyl-carrierprotein- | cytosol | - | - | -
hexanoyl-[acyl-carrier protein]:malonyl-[acyl-carrier-protein] C-acyltransferase (decarboxylating) | H+ + Hexanoyl-ACP + Malonyl-acyl-carrierprotein- => CO2 + 3-oxooctanoyl-acp + ACP | cytosol | 2.3.1.179, 2.3.1.180, 2.3.1.41 | WS_RS03070 and WS_RS09345 | -
(3R)-3-Hydroxyoctanoyl-[acyl-carrier-protein]:NADP+ oxidoreductase | NADP + (R)-3-Hydroxyoctanoyl-[acyl-carrier protein] <=> NADPH + H+ + 3-oxooctanoyl-acp | cytosol | 1.1.1.100, 2.3.1.85, 2.3.1.86 | WS_RS03080 and WS_RS10465 | -
Decanoyl-[acyl-carrier protein]:malonyl-[acyl-carrier-protein] C-acyltransferase (decarboxylating) | Decanoyl-ACP + Malonyl-acyl-carrierprotein- => CO2 + 3-oxododecanoyl-acp + ACP | cytosol | 2.3.1.179, 2.3.1.180, 2.3.1.41 | WS_RS03070 and WS_RS09345 | -
(3R)-3-Hydroxydodecanoyl-[acyl-carrier-protein]:NADP+ oxidoreductase | NADP + D-3-Hydroxydodecanoyl-[acp] <=> NADPH + 3-oxododecanoyl-acp | cytosol | 1.1.1.100, 2.3.1.85, 2.3.1.86 | WS_RS03080 and WS_RS10465 | -
Tetradecanoyl-[acyl-carrier protein]:malonyl-[acyl-carrier-protein] C-acyltransferase (decarboxylating) | Myristoyl-ACP + Malonyl-acyl-carrierprotein- => CO2 + 3-oxohexadecanoyl-acp + ACP | cytosol | 2.3.1.179, 2.3.1.180, 2.3.1.41 | WS_RS03070 and WS_RS09345 | -
(3R)-3-Hydroxypalmitoyl-[acyl-carrier-protein]:NADP+ oxidoreductase | NADP + R-3-hydroxypalmitoyl-acyl-carrierprotein- <=> NADPH + 3-oxohexadecanoyl-acp | cytosol | 1.1.1.100, 2.3.1.85, 2.3.1.86 | WS_RS03080 and WS_RS10465 | -
Octanoyl-[acyl-carrier protein]:malonyl-[acyl-carrier-protein] C-acyltransferase (decarboxylating) | Octanoyl-ACP + Malonyl-acyl-carrierprotein- => CO2 + 3-oxodecanoyl-acp + ACP | cytosol | 2.3.1.179, 2.3.1.180, 2.3.1.41 | WS_RS03070 and WS_RS09345 | -
(3R)-3-Hydroxydecanoyl-[acyl-carrier-protein]:NADP+ oxidoreductase | NADP + (R)-3-Hydroxydecanoyl-[acyl-carrier protein] <=> NADPH + H+ + 3-oxodecanoyl-acp | cytosol | 1.1.1.100, 2.3.1.85, 2.3.1.86 | WS_RS03080 and WS_RS10465 | -
Decanoyl-[acyl-carrier protein]:malonyl-CoA C-acyltransferase(decarboxylating, oxoacyl- and enoyl-reducing) | NADH + 2 H+ + (2E)-Decenoyl-[acp] => NAD + Decanoyl-ACP | cytosol | 1.3.1.9, 2.3.1.86 | WS_RS02085 | -
Butyryl-[acyl-carrier protein]:malonyl-CoA C-acyltransferase(decarboxylating, oxoacyl- and enoyl-reducing) | NADH + 2 H+ + But-2-enoyl-[acyl-carrier protein] => NAD + Butyryl-ACP | cytosol | 1.3.1.9, 2.3.1.86 | WS_RS02085 | -
rxn07579 | NADH + H+ + (2E)-Octadecenoyl-[acp] <=> NAD + Stearoyl-[acyl-carrier protein] | cytosol | 1.3.1.-, 1.3.1.9 | WS_RS02085 | -
fatty-acid--CoA ligase (hexadecenoate), peroxisomal | ATP + CoA + hexadecenoate => PPi + AMP + Hexadecenoyl-CoA | cytosol | - | WS_RS01175 | -
Octanoyl-[acyl-carrier protein]:malonyl-CoA C-acyltransferase(decarboxylating, oxoacyl- and enoyl-reducing) | NADH + H+ + (2E)-Octenoyl-[acp] => NAD + Octanoyl-ACP | cytosol | 1.3.1.9, 2.3.1.86 | WS_RS02085 | -
Palmitate:CoA ligase (AMP-forming) | ATP + CoA + Palmitate => PPi + AMP + H+ + Palmitoyl-CoA | cytosol | 6.2.1.3 | WS_RS01175 | -
Hexadecanoyl-[acyl-carrier protein]:malonyl-CoA C-acyltransferase(decarboxylating, oxoacyl- and enoyl-reducing) | NADH + H+ + (2E)-Hexadecenoyl-[acp] => NAD + hexadecanoyl-acp | cytosol | 1.3.1.9, 2.3.1.86 | WS_RS02085 | -
Tetradecanoyl-[acyl-carrier protein]:malonyl-CoA C-acyltransferase(decarboxylating, oxoacyl- and enoyl-reducing) | NADH + 2 H+ + (2E)-Tetradecenoyl-[acp] => NAD + Myristoyl-ACP | cytosol | 1.3.1.9, 2.3.1.86 | WS_RS02085 | -
Hexanoyl-[acyl-carrier protein]:malonyl-CoA C-acyltransferase(decarboxylating, oxoacyl- and enoyl-reducing) | NADH + H+ + (2E)-Hexenoyl-[acp] => NAD + Hexanoyl-ACP | cytosol | 1.3.1.9, 2.3.1.86 | WS_RS02085 | -

Subsystem: Fatty acid biosynthesis